Rpom_02 (C-CoMP-STC/rpom-fba): L-phenylalanine degradation I (aerobic)
Organism: an organism or community that the file does not name
3 reactions.
The model file names no subsystems; reactions are grouped by the subsystem or pathway that their identifiers have in BiGG, VMH, KEGG or MetaCyc, so a group may be only a fragment of its pathway.

1. (6R)-6-(L-erythro-1,2-dihydroxypropyl)-5,6,7,8-tetrahydro-4a-hydroxypterin hydro-lyase [(6R)-6-(L-erythro-1,2-dihydroxypropyl)-7,8-dihydro-6H-pterin-forming] (RXN-7908), EC 4.2.1.96
   (6R)-4a-hydroxy-tetrahydrobiopterin → L-erythro-7,8-dihydrobiopterin + H2O  (cytosol)

2. RXN-7909, EC 1.5.1.-
   L-erythro-7,8-dihydrobiopterin + NADH + H+ → (6R)-L-erythro-5,6,7,8-tetrahydrobiopterin + NAD+  (cytosol)

3. RXN66-569, EC 1.14.16.1
   (6R)-L-erythro-5,6,7,8-tetrahydrobiopterin + oxygen + L-phenylalanine → (6R)-4a-hydroxy-tetrahydrobiopterin + L-tyrosine  (cytosol)